iJO1366 (dn8-bit/Muacc): Folate Metabolism
Organism: Escherichia coli str. K-12 substr. MG1655
9 reactions and 10 genes.

- NAD+ + H2O + Glycolaldehyde => 2 H+ + NADH + Glycolate in the cytoplasm. Glycolaldehyde dehydrogenase (EC 1.2.1.21), encoded by aldA.
- NAD+ + 5,6,7,8-Tetrahydrofolate + Glycine => Ammonium + NADH + CO2 + 5,10-Methylenetetrahydrofolate in the cytoplasm. Glycine Cleavage System (EC 1.4.4.2, 1.8.1.4, 2.1.2.10), encoded by ((gcvH and gcvP) and gcvT) and lpd.
- 2 H+ + NADH + 5,10-Methylenetetrahydrofolate => NAD+ + 5-Methyltetrahydrofolate in the cytoplasm. 5,10-methylenetetrahydrofolate reductase (NADH) (EC 1.5.1.20), encoded by metF.
- NADP+ + 5,10-Methylenetetrahydrofolate <=> 5,10-Methenyltetrahydrofolate + NADPH in the cytoplasm. methylenetetrahydrofolate dehydrogenase (NADP) (EC 1.5.1.5), encoded by folD.
- 5,10-Methenyltetrahydrofolate + H2O => 5-Formyltetrahydrofolate + H+ in the cytoplasm. Tetrahydrofolate aminomethyltransferase (EC 2.1.2.10), encoded by glyA.
- 5-Formyltetrahydrofolate + H+ => 5,10-Methenyltetrahydrofolate + H2O in the cytoplasm. Aminomethyltransferase (EC 2.1.2.10), encoded by fau.
- 5,10-Methenyltetrahydrofolate + H2O <=> 10-Formyltetrahydrofolate + H+ in the cytoplasm. methenyltetrahydrofolate cyclohydrolase (EC 3.5.4.9), encoded by folD.
- 10-Formyltetrahydrofolate + H2O => H+ + Formate + 5,6,7,8-Tetrahydrofolate in the cytoplasm. formyltetrahydrofolate deformylase (EC 3.5.1.10), encoded by purU.
- ATP + Formate + 5,6,7,8-Tetrahydrofolate => 10-Formyltetrahydrofolate + Phosphate + ADP in the cytoplasm. formate-tetrahydrofolate ligase (EC 6.3.4.3), no gene assigned.